bh_gapfilled_model (danielriosgarza/FastNNGapfiller): genome-scale metabolic model of an organism or community that the file does not name
File bh_gapfilled_model.sbml in the GitHub repository danielriosgarza/FastNNGapfiller.

The model has 309 reactions, 366 metabolites and 149 genes. Metabolites by compartment: cytosol 308, extracellular space 58.
The model file names no subsystems; reactions are grouped by the subsystem or pathway that their identifiers have in BiGG, VMH, KEGG or MetaCyc, so a group may be only a fragment of its pathway.

Subsystems (reactions, genes):
- Reactions with no subsystem: 69, 20
- Transport: 62, 77
- Exchange and demand reactions: 60, 0
- Purine metabolism: 14, 9
- Pyrimidine metabolism: 12, 1
- Nitrogen metabolism: 6, 40
- Fatty acid elongation: 6, 2
- Glycerophospholipid metabolism: 4, 0
- Nicotinate and nicotinamide metabolism: 4, 1
- gramicidin S biosynthesis: 3, 0
- Arginine and proline metabolism: 3, 0
- Porphyrin and chlorophyll metabolism: 3, 2
- Glycerolipid metabolism: 3, 2
- Lysine biosynthesis: 3, 4
- Pyruvate metabolism: 2, 9
- Chloroalkane and chloroalkene degradation: 2, 0
- cyanophycin metabolism: 2, 0
- Alanine, aspartate and glutamate metabolism: 2, 0
- Pantothenate and CoA biosynthesis: 2, 1
- pyoverdine I biosynthesis: 2, 0
- Valine, leucine and isoleucine degradation: 2, 2
- Glycine, serine and threonine metabolism: 2, 1
- yersiniabactin biosynthesis: 2, 0
- Valine, leucine and isoleucine biosynthesis: 2, 1
- Fatty Acid Degradation: 2, 2
- mixed acid fermentation: 1, 1
- L-lysine degradation VII: 1, 0
- Styrene degradation: 1, 0
- trichloroethene degradation: 1, 0
- glutathionylspermidine biosynthesis: 1, 0
- Cyanoamino acid metabolism: 1, 1
- Phenylalanine metabolism: 1, 1
- Amino sugar and nucleotide sugar metabolism: 1, 0
- Thiamine metabolism: 1, 0
- Starch and sucrose metabolism: 1, 1
- Glutathione metabolism: 1, 1
- superpathway of L-arginine, putrescine, and 4-aminobutanoate degradation: 1, 0
- aerobic respiration I (cytochrome c): 1, 2
- reductive acetyl coenzyme A pathway I (homoacetogenic bacteria): 1, 0
- Lysine degradation: 1, 0
- One carbon pool by folate: 1, 0
- nitrite-dependent anaerobic methane oxidation: 1, 0
- adenosylcobalamin biosynthesis I (anaerobic): 1, 0
- Glycolysis / Gluconeogenesis: 1, 1
- Cysteine and methionine metabolism: 1, 5
- Propanoate metabolism: 1, 1
- Aminobenzoate degradation: 1, 0
- thiosulfate oxidation II (via tetrathionate): 1, 0
- nitrogen fixation II (flavodoxin): 1, 0
- indolmycin biosynthesis: 1, 0
- archaetidylserine and archaetidylethanolamine biosynthesis: 1, 0
- lovastatin biosynthesis: 1, 0
- Citrate cycle (TCA cycle): 1, 0
- Tryptophan metabolism: 1, 0
- Terpenoid backbone biosynthesis: 1, 2
- Methane metabolism: 1, 0
- Riboflavin metabolism: 1, 0
- Carbon fixation pathways in prokaryotes: 1, 2
- glutamate removal from folates: 1, 0
- Galactose metabolism: 1, 1